blankName (saracardoso/Metabolic_Models): Alanine, aspartate and glutamate metabolism
Organism: Homo sapiens
37 reactions and 37 genes.

1. MAR03822, EC 1.5.1.12
   1-pyrroline-5-carboxylate + 2 H2O + NAD+ => glutamate + H+ + NADH  (mitochondria)
   Genes: ALDH4A1 Closed in the default model.

2. MAR03804, EC 1.4.1.3
   AKG + 2 H+ + NADPH + NH3 <=> glutamate + H2O + NADP+  (mitochondria)
   Genes: GLUD1 or GLUD2
   Evidence: PMID 11254391, 3377777

3. MAR03827, EC 2.6.1.1
   AKG + aspartate <=> glutamate + OAA  (mitochondria)
   Genes: GOT2
   Evidence: PMID 3207426, 7499788, 7719646

4. MAR04109, EC 2.6.1.2
   AKG + alanine <=> glutamate + pyruvate  (mitochondria)
   Genes: GPT2
   Evidence: PMID 15663181, 2088925, 454616

5. MAR04693, EC 2.6.1.19
   4-aminobutyrate + AKG <=> glutamate + succinate semialdehyde  (mitochondria)
   Genes: ABAT

6. MAR04287, EC 1.2.1.16
   H2O + NADP+ + succinate semialdehyde => 2 H+ + NADPH + succinate  (mitochondria)
   Genes: LDHA
   Evidence: PMID 4066712, 7814412

7. MAR04285, EC 1.2.1.24, 1.2.1.16
   H2O + NAD+ + succinate semialdehyde => 2 H+ + NADH + succinate  (mitochondria)
   Genes: ALDH5A1 or KIAA0319
   Evidence: PMID 3190233, 656447, 7616245, 7814412 Closed in the default model.

8. Formation of 4-Hydroxy-Butyrate (MAR11565), EC 2.3.1.9
   H+ + NADH + succinate semialdehyde => NAD+ + 4-Hydroxy-Butyrate  (mitochondria)
   Evidence: PMID 9553943, 3126356

9. MAR04197, EC 2.6.1.15, 2.6.1.63
   glutamine + pyruvate => 2-oxoglutaramate + alanine  (mitochondria)
   Genes: AADAT or KYAT3
   Evidence: PMID 12850267, 1296212, 3003500, 4762917, 4797019, 4822504, 5059882 Closed in the default model.

10. MAR04115, EC 3.5.1.3
   2-oxoglutaramate + H2O => AKG + H+ + NH3  (mitochondria)
   Genes: NIT2
   Evidence: PMID 3003502, 319948, 4436326, 5114531, 894284 Closed in the default model.

11. MAR03802, EC 1.4.1.3
   AKG + 2 H+ + NADH + NH3 => glutamate + H2O + NAD+  (mitochondria)
   Genes: GLUD1 or GLUD2
   Evidence: PMID 11254391, 3377777 Closed in the default model.

12. MAR03865, EC 2.6.1.1, 2.6.1.7
   3-sulfinoalanine + AKG + H+ => 3-sulfinylpyruvic acid + glutamate  (mitochondria)
   Genes: GOT2

13. MAR06780, EC 2.6.1.5, 2.6.1.57, 2.6.1.1
   AKG + tyrosine => 4-hydroxyphenylpyruvate + glutamate  (mitochondria)
   Genes: GOT2 or TAT Closed in the default model.

14. MAR03862, EC 3.4.19.5
   asparagine + H2O => aspartate + H+ + NH3  (mitochondria)
   Genes: ASRGL1 or ASPG Closed in the default model.

15. MAR08626
   acetyl-CoA + aspartate => CoA + H+ + N-acetyl-L-aspartate  (mitochondria)
   Genes: ASPNAT Closed in the default model.

16. MAR03870, EC 1.8.1.7
   GSSG + H+ + NADPH => 2 GSH + NADP+  (mitochondria)
   Genes: GSR
   Evidence: PMID 10708558, 10781871, 1154381, 12821209, 237922, 3003504, 31912, 4380255, 6170346, 8981046, 9621574

17. MAR03873, EC 6.3.4.16
   2 ATP + CO2 + H2O + NH3 => 2 ADP + carbamoyl-phosphate + 2 H+ + Pi  (mitochondria)
   Genes: CPS1
   Evidence: PMID 15897806, 175068, 2893372, 3886433, 4347313, 7248316 Closed in the default model.

18. MAR08654, EC 6.3.4.16
   2 ATP + HCO3- + NH3 => 2 ADP + carbamoyl-phosphate + H+ + Pi  (mitochondria)
   Genes: CPS1 Closed in the default model.

19. MAR03892, EC 3.5.1.2, 3.5.1.38
   glutamine + H2O => glutamate + H+ + NH3  (mitochondria)
   Genes: GLS
   Evidence: PMID 11015561, 11130979, 17267261, 6704422

20. MAR04118, EC 1.8.1.7
   GSSG + H+ + NADPH => 2 GSH + NADP+  (cytosol)
   Genes: GSR
   Evidence: PMID 10708558, 10781871, 1154381, 12821209, 237922, 3003504, 31912, 4380255, 6170346, 8981046, 9621574 Closed in the default model.

21. MAR06969, EC 3.5.1.15
   H2O + N-acetyl-L-asparagine => acetate + asparagine  (cytosol)
   Genes: ASPA or ACY3
   Evidence: PMID 10837925, 8252036 Closed in the default model.

22. MAR04172, EC 3.5.1.1, 3.5.1.38
   asparagine + H2O => aspartate + H+ + NH3  (cytosol)
   Genes: ASRGL1 or ASPG
   Evidence: PMID 4311065, 4894450 Closed in the default model.

23. MAR03811, EC 6.3.4.5
   aspartate + ATP + citrulline => AMP + argininosuccinate + H+ + PPi  (cytosol)
   Genes: ASS1
   Evidence: PMID 12055339, 518841, 6194510, 650761, 652976, 7776957 Closed in the default model.

24. MAR03813, EC 4.3.2.1
   arginine + fumarate <=> argininosuccinate  (cytosol)
   Genes: ASL or CRCP
   Evidence: PMID 11092456, 12055339

25. MAR03829, EC 2.6.1.1
   AKG + aspartate <=> glutamate + OAA  (cytosol)
   Genes: GOT1 or GOT1L1
   Evidence: PMID 3207426, 7499788, 7719646

26. MAR03890, EC 6.3.1.2
   ATP + glutamate + NH3 => ADP + glutamine + Pi  (cytosol)
   Genes: GLUL or LGSN
   Evidence: PMID 11080211, 1356223, 14583610, 16213501, 7595668, 8838581, 9053810

27. MAR09802, EC 3.5.1.2, 3.5.1.38
   glutamine + H2O => glutamate + H+ + NH3  (cytosol)
   Genes: GLS2
   Evidence: PMID 11015561, 11130979, 17267261, 6704422 Closed in the default model.

28. MAR04690, EC 4.1.1.15
   glutamate + H+ => 4-aminobutyrate + CO2  (cytosol)
   Genes: GAD1 or GAD2 Closed in the default model.

29. MAR06970, EC 2.6.1.2
   (S)-2-aminobutanoate + AKG <=> 2-oxobutyrate + glutamate  (cytosol)
   Genes: GPT
   Evidence: PMID 6820415

30. MAR03903, EC 6.3.5.4
   aspartate + ATP + glutamine + H2O => AMP + asparagine + glutamate + H+ + PPi  (cytosol)
   Genes: ASNS
   Evidence: PMID 4216348 Closed in the default model.

31. MAR04196, EC 2.6.1.15, 2.6.1.63
   glutamine + pyruvate => 2-oxoglutaramate + alanine  (cytosol)
   Genes: KYAT1
   Evidence: PMID 12850267, 1296212, 3003500, 4762917, 4797019, 4822504, 5059882 Closed in the default model.

32. MAR04114, EC 3.5.1.3
   2-oxoglutaramate + H2O => AKG + H+ + NH3  (cytosol)
   Genes: NIT2
   Evidence: PMID 3003502, 319948, 4436326, 5114531, 894284 Closed in the default model.

33. MAR03899, EC 2.6.1.2
   AKG + alanine => glutamate + pyruvate  (cytosol)
   Genes: GPT
   Evidence: PMID 15663181, 2088925, 454616 Closed in the default model.

34. MAR07642
   D-alanine <=> alanine  (cytosol)
   Genes: PLPBP

35. MAR03831, EC 4.3.1.1
   aspartate => fumarate + H+ + NH3  (cytosol)
   Genes: FH

36. MAR07641, EC 1.4.3.1
   D-aspartate + H2O + O2 => H+ + H2O2 + NH3 + OAA  (peroxisome)
   Genes: DDO

37. MAR08628, EC 3.5.1.15
   H2O + N-acetyl-L-aspartate => acetate + aspartate  (cytosol)
   Genes: ASPA or ACY3 Closed in the default model.

Genes: GLUD1, GLUD2, ASS1, ASL, CRCP, ALDH4A1, GOT2, GOT1, GOT1L1, FH, ASRGL1, ASPG, GSR, CPS1, GLUL, LGSN, GLS, GLS2, GPT, ASNS, GPT2, NIT2, KYAT1, AADAT, KYAT3, LDHA, GAD1, GAD2, ABAT, TAT, ASPA, ACY3, DDO, PLPBP, ASPNAT, ALDH5A1, KIAA0319